A KEGG organism pathway
Organism: Dyadobacter pollutisoli (Prokaryotes > Bacteria > Bacteroidota > Dyadobacter)
Derived from the reference map by orthology, which does not show that the pathway is active here.

Reaction sequence 1:
1) Nitrate => Nitrite. Nitrite + H2O + 2 Oxidized ferredoxin <=> Nitrate + 2 Reduced ferredoxin (R00791, EC 1.7.7.2). Catalysed by ferredoxin-nitrate reductase: ON006_14520.
2) Nitrite => Ammonia. Ammonia + 3 NAD+ + 2 H2O <=> Nitrite + 3 NADH + 3 H+ (R00787, EC 1.7.1.15). Catalysed by nitrite reductase (NADH) large subunit: nirB (ON006_14500); nitrite reductase (NADH) small subunit: nirD (ON006_14495).

The pathway described above: Nitrogen cycle - Dyadobacter pollutisoli
KEGG pathway dpf01310
Class: Pathway map
